One subsystem of 1354.41 (emmamglass/PATHGENN), a genome-scale metabolic model of Enterococcus hirae: 7 reactions and 13 genes.
The model file names no subsystems; reactions are grouped by the subsystem or pathway that their identifiers have in BiGG, VMH, KEGG or MetaCyc, so a group may be only a fragment of its pathway.
The model names genes by KEGG entries, such as sni:INV104_04130. These are probably homologs, not this organism's own genes.

- Bactoprenyl diphosphate + H2O => Phosphate + 2 H+ + Undecaprenylphosphate in the cytosol. Undecaprenyl-diphosphate phosphohydrolase (EC 3.6.1.27), encoded by sni:INV104_04130 or ehr:EHR_05890 or mpx:MPD5_0390 or ehr:EHR_12700.
- UDPMurAc(oyl-L-Ala-D-gamma-Glu-L-Lys-D-Ala-D-Ala) + Undecaprenylphosphate <=> MurAc(oyl-L-Ala-D-gamma-Glu-L-Lys-D-Ala-D-Ala)-diphospho- undecaprenol + UMP in the cytosol. Udpmurac(Oyl-L-Ala-D-Gamma-Glu-L-Lys-D-Ala-D-Ala):Undecaprenyl-Phosphate Phospho-N-Acetylmuramoyl-Pentapeptide-Transferase (EC 2.7.8.13), encoded by ehr:EHR_00390.
- Undecaprenylphosphate + UDP-N-acetylmuramoyl-L-alanyl-D-glutamyl-6-carboxy-L-lysyl-D-alanyl- D-alanine <=> UMP + Undecaprenyl-diphospho-N-acetylmuramoyl-L-alanyl-D-glutamyl-meso-2-6-diaminopimeloyl-D-alanyl-D-alanine in the cytosol. Udp-N-Acetylmuramoyl-L-Alanyl-Gamma-D-Glutamyl-Meso-2,6-Diaminopimeloyl-D-Alanyl-D-Alanine:Undecaprenyl-Phosphate Phospho-N-Acetylmuramoyl-Pentapeptide-Transferase (EC 2.7.8.13), encoded by ehr:EHR_00390.
- Undecaprenyl-diphospho-N-acetylmuramoyl-L-alanyl-D-glutamyl-meso-2-6-diaminopimeloyl-D-alanyl-D-alanine + UDP-N-acetylglucosamine <=> Undecaprenyl-diphospho-N-acetylmuramoyl--N-acetylglucosamine-L-ala-D-glu-meso-2-6-diaminopimeloyl-D-ala-D-ala + UDP in the cytosol. Udp-N-Acetyl-D-Glucosamine:Undecaprenyl-Diphospho-N-Acetylmuramoyl-L-Alanyl-Gamma-D-Glutamyl-Meso-2,6-Diaminopimeloyl-D-Alanyl-D-Alanine 4-Beta-N-Acetylglucosaminlytransferase (EC 2.4.1.227), encoded by ehr:EHR_00375 or lxy:O159_16300.
- MurAc(oyl-L-Ala-D-gamma-Glu-L-Lys-D-Ala-D-Ala)-diphospho- undecaprenol + UDP-N-acetylglucosamine <=> Undecaprenyl-diphospho-N-acetylmuramoyl-(N-acetylglucosamine)-L-alanyl-gamma-D-glutamyl-L-lysyl-D-alanyl-D-alanine + UDP in the cytosol. Udp-N-Acetyl-D-Glucosamine:N-Acetyl-Alpha-D-Muramyl(Oyl-L-Ala-Gamma-D-Glu-L-Lys-D-Ala-D-Ala)-Diphosphoundecaprenol 4-Beta-N-Acetylglucosaminlytransferase (EC 2.4.1.227), encoded by ehr:EHR_00375 or lxy:O159_16300.
- UDP-N-acetylmuramoyl-L-alanyl-D-glutamate + ATP + L-Lysine => UDP-N-acetylmuramoyl-L-alanyl-D-glutamyl-L-lysine + ADP + Phosphate + H+ in the cytosol. Udp-N-Acetylmuramoyl-L-Alanyl-D-Glutamate:L-Lysine Gamma-Ligase (Adp-Forming) (EC 6.3.2.7), encoded by ehr:EHR_05945.
- UDP-N-acetylmuramoyl-L-alanyl-D-glutamyl-L-lysine + ATP + Ala-Ala <=> UDP-N-acetylmuramoyl-L-alanyl-D-glutamyl-L-lysyl-D-alanyl-D-alanine + ADP + Phosphate + H+ in the cytosol. Udp-N-Acetylmuramoyl-L-Alanyl-D-Glutamyl-L-Lysine:Alanyl-D-Alanine Ligase (Adp-Forming) (EC 6.3.2.10), encoded by halk:CUU95_12670 or ehr:EHR_14370 or hmo:HM1_1592 or ehr:EHR_03910 or slac:SKTS_14590.

Subsystem: Peptidoglycan biosynthesis